AGORA2 Escherichia coli KTE185: Pentose phosphate pathway
Organism: Escherichia coli KTE185
31 reactions and 50 genes.

1. 5-dehydro-D-gluconate reductase (5DGLCNR), EC 1.1.1.69
   5-Dehydro-D-gluconate + H+ + NADPH <-> D-gluconate + NADP+  (cytosol)
   Genes: A13G_RS22755 or WP_000998695.1
   MetaNetX MNXR7181

2. Gluconate dehydratase (GLCND), EC 4.2.1.39
   D-gluconate -> 2-Dehydro-3-deoxy-D-gluconate + H2O  (cytosol)
   Genes: WP_001273939.1
   MetaNetX MNXR7637

3. gluconokinase (GNK), EC 2.7.1.12
   ATP + D-gluconate -> 6-Phospho-D-gluconate + ADP + H+  (cytosol)
   Genes: (WP_000108320.1 or A13G_RS22745 or A13G_RS04260) or (WP_000108320.1 or A13G_RS22745 or A13G_RS04260)
   Rhea 19436; KEGG R01737; MetaNetX MNXR100390

4. 6-phosphogluconate dehydratase (EDD), EC 4.2.1.12
   6-Phospho-D-gluconate -> 2-Dehydro-3-deoxy-D-gluconate 6-phosphate + H2O  (cytosol)
   Genes: 1181731.3.2301_2.peg
   MetaNetX MNXR1874

5. 2-dehydro-3-deoxy-phosphogluconate aldolase (EDA), EC 4.1.2.14
   2-Dehydro-3-deoxy-D-gluconate 6-phosphate -> Glyceraldehyde 3-phosphate + Pyruvate  (cytosol)

6. 2-Deoxy-D-ribose-5-phosphate acetaldehyde-lyase (DRPAr), EC 4.1.2.4
   2-deoxy-D-ribose 5-phosphate(2-) <-> Acetaldehyde + Glyceraldehyde 3-phosphate  (cytosol)
   Genes: A13G_RS22190
   MetaNetX MNXR50871

7. Transaldolase (TALA), EC 2.2.1.2
   Glyceraldehyde 3-phosphate + Sedoheptulose 7-phosphate <-> D-Erythrose 4-phosphate + D-Fructose 6-phosphate  (cytosol)
   Genes: 1181731.3.2921_41.peg or 1181731.3.373_41.peg
   KEGG R01827; MetaNetX MNXR104715

8. Sedoheptulose 1,7-bisphosphate D-glyceraldehyde-3-phosphate-lyase (FBA3), EC 4.1.2.13
   Sedoheptulose 1,7-bisphosphate <-> Dihydroxyacetone phosphate + D-Erythrose 4-phosphate  (cytosol)
   Genes: A13G_RS07435 or A13G_RS11785 or WP_000440772.1
   MetaNetX MNXR2186

9. Transketolase (TKT2), EC 2.2.1.1
   D-Erythrose 4-phosphate + D-xylulose 5-phosphate(2-) <-> D-Fructose 6-phosphate + Glyceraldehyde 3-phosphate  (cytosol)
   Genes: 1181731.3.2922_42.peg or 1181731.3.3504_42.peg or 1181731.3.5035_42.peg
   KEGG R01830; MetaNetX MNXR104869

10. D-xylulose-5-phosphate:thiamin diphosphate glycolaldehydetransferase (TDPGAT)
   H+ + Thiamine diphosphate + D-xylulose 5-phosphate(2-) <-> alpha,beta-Dihydroxyethyl-ThDP + Glyceraldehyde 3-phosphate  (cytosol)
   Genes: WP_000006816.1

11. Transketolase (TKT1), EC 2.2.1.1
   alpha-D-Ribose 5-phosphate + D-xylulose 5-phosphate(2-) <-> Glyceraldehyde 3-phosphate + Sedoheptulose 7-phosphate  (cytosol)
   Genes: 1181731.3.2922_42.peg or 1181731.3.3504_42.peg or 1181731.3.5035_42.peg
   MetaNetX MNXR104868

12. ATPSedoheptulose 7-phosphate 1-phosphotransferase (PFK_3), EC 2.7.1.11
   ATP + Sedoheptulose 7-phosphate -> ADP + H+ + Sedoheptulose 1,7-bisphosphate  (cytosol)
   Genes: A13G_RS01505
   MetaNetX MNXR4174

13. Phosphogluconate Dehydrogenase (GND), EC 1.1.1.351, 1.1.1.44
   6-Phospho-D-gluconate + NADP+ -> CO2 + NADPH + D-ribulose 5-phosphate(2-)  (cytosol)
   Genes: 1181731.3.2509_18.peg
   Rhea 10119; KEGG R01528; MetaNetX MNXR100389

14. Ribulose 5-Phosphate 3-Epimerase (RPE), EC 5.1.3.1
   D-ribulose 5-phosphate(2-) <-> D-xylulose 5-phosphate(2-)  (cytosol)
   Genes: WP_000816280.1 or WP_001682987.1 or A13G_RS12365 or A13G_RS04560
   KEGG R01529; MetaNetX MNXR104083

15. Ribose-5-Phosphate Isomerase (RPI), EC 5.3.1.6
   alpha-D-Ribose 5-phosphate <-> D-ribulose 5-phosphate(2-)  (cytosol)
   Genes: 1181731.3.2452_40.peg or 1181731.3.4560_40.peg
   MetaNetX MNXR104084

16. Deoxyribokinase (DRBK), EC 2.7.1.15
   ATP + 2-deoxy-D-ribose -> 2-deoxy-D-ribose 5-phosphate(2-) + ADP + H+  (cytosol)
   Genes: WP_001361791.1 or A13G_RS01205 or WP_000621625.1 or A13G_RS00615 or WP_000350273.1
   Rhea 30874; KEGG R02750; MetaNetX MNXR97781

17. 2-Deoxy-D-Ribose 1-Phosphate 1, 5-Phosphomutase Ec:5.4.2.7 (r0570)
   2-Deoxy-D-ribose 1-phosphate <-> 2-deoxy-D-ribose 5-phosphate(2-)  (cytosol)
   Genes: (A13G_RS22180 or WP_001683356.1 or WP_000816460.1) or A13G_RS23355
   MetaNetX MNXR4396

18. glucose 6-phosphate dehydrogenase (G6PDH2)
   D-Glucose 6-phosphate + NADP+ -> 6-phospho-D-glucono-1,5-lactone + H+ + NADPH  (cytosol)
   Genes: WP_000301727.1 or A13G_RS13080

19. 6-Phosphogluconolactonase (PGL), EC 3.1.1.31
   6-phospho-D-glucono-1,5-lactone + H2O -> 6-Phospho-D-gluconate + H+  (cytosol)
   Genes: 1181731.3.1068_32.peg
   Rhea 12559; KEGG R02035; MetaNetX MNXR102539

20. Glucose dehydrogenase (ubiquinone-8 as acceptor), periplasmatic (GLCDepp)
   D-glucose [periplasm] + H2O [periplasm] + Ubiquinone-8 [cytosol] -> D-gluconate [periplasm] + H+ [periplasm] + Ubiquinol-8 [cytosol]

21. beta-D-Glucose:quinone 1-oxoreductase (menaquinone) (GNOXmq)
   beta D-glucose + Menaquinone 8 <-> Gluconolactone + Menaquinol 8  (cytosol)
   Genes: 1181731.3.498_17.peg

22. beta-D-Glucose:quinone 1-oxoreductase (ubiquinone), irreversible (GNOXuqi)
   beta D-glucose + Ubiquinone-8 -> Gluconolactone + Ubiquinol-8  (cytosol)
   Genes: 1181731.3.498_17.peg

23. ATP:Sedoheptulose 1-Phosphotransferase (HMR_9800), EC 2.7.1.3
   Sedoheptulose + ATP <-> Sedoheptulose 1-phosphate + ADP + H+  (cytosol)
   Genes: A13G_RS01815
   KEGG R03819

24. L-idonate 5-dehydrogenase (IDOND), EC 1.1.1.264
   5-Dehydro-D-gluconate + H+ + NADH <-> L-Idonate + NAD+  (cytosol)
   Genes: (A13G_RS22750 or WP_001683502.1) or (WP_001683502.1 or A13G_RS22750)
   MetaNetX MNXR21918

25. L-indonate 5-dehydrogenase (NADP) (IDOND2), EC 1.1.1.264
   5-Dehydro-D-gluconate + H+ + NADPH -> L-Idonate + NADP+  (cytosol)
   Genes: (WP_001683502.1 or A13G_RS22750) or (WP_001683502.1 or A13G_RS22750)
   MetaNetX MNXR6719

26. Phosphopentomutase (PPM), EC 5.4.2.-, 5.4.2.2, 5.4.2.7
   alpha-D-Ribose 1-phosphate <-> alpha-D-Ribose 5-phosphate  (cytosol)
   Genes: (WP_000816460.1 or WP_001683356.1 or A13G_RS22180) or (A13G_RS15150 or WP_000775770.1) or A13G_RS23355
   MetaNetX MNXR103115

27. Phosphoribosylpyrophosphate Synthetase (PRPPS), EC 2.7.6.1
   ATP + alpha-D-Ribose 5-phosphate <-> AMP + H+ + 5-Phospho-alpha-D-ribose 1-diphosphate  (cytosol)
   Genes: A13G_RS15680 or WP_001298109.1
   MetaNetX MNXR103215

28. Ribokinase (RBK), EC 2.7.1.15
   ATP + D-ribose -> ADP + H+ + alpha-D-Ribose 5-phosphate  (cytosol)
   Genes: WP_000350273.1 or WP_001361791.1 or A13G_RS01205 or WP_000621625.1 or A13G_RS00615
   MetaNetX MNXR103431

29. D-Ribulokinase (RBK_D), EC 2.7.1.47
   ATP + D-ribulose -> ADP + H+ + D-ribulose 5-phosphate(2-)  (cytosol)
   Genes: (A13G_RS21775 or WP_001682558.1) or (A13G_RS11750 or WP_001195613.1)

30. L-ribulokinase (L-ribulose) (RBK_L1), EC 2.7.1.16
   ATP + L-Ribulose -> ADP + H+ + L-Ribulose 5-phosphate  (cytosol)
   Genes: A13G_RS21775 or WP_001682558.1
   MetaNetX MNXR5448

31. Xylulokinase (XYLK), EC 2.7.1.17
   ATP + D-xylulose -> ADP + H+ + D-xylulose 5-phosphate(2-)  (cytosol)
   Genes: A13G_RS03640
   KEGG R01639; MetaNetX MNXR105255

Genes: A13G_RS22755, WP_000998695.1, WP_001361791.1, A13G_RS01205, WP_000621625.1, A13G_RS00615, WP_000350273.1, A13G_RS22190, 1181731.3.2301_2.peg, A13G_RS07435, A13G_RS11785, WP_000440772.1, WP_000301727.1, A13G_RS13080, WP_001273939.1, 1181731.3.2509_18.peg, WP_000108320.1, A13G_RS22745, A13G_RS04260, 1181731.3.498_17.peg, A13G_RS01815, A13G_RS22750, WP_001683502.1, A13G_RS01505, 1181731.3.1068_32.peg, WP_000816460.1, WP_001683356.1, A13G_RS22180, A13G_RS15150, WP_000775770.1, A13G_RS23355, A13G_RS15680, WP_001298109.1, A13G_RS21775, WP_001682558.1, A13G_RS11750, WP_001195613.1, WP_000816280.1, WP_001682987.1, A13G_RS12365, A13G_RS04560, 1181731.3.2452_40.peg, 1181731.3.4560_40.peg, 1181731.3.2921_41.peg, 1181731.3.373_41.peg, WP_000006816.1, 1181731.3.2922_42.peg, 1181731.3.3504_42.peg, 1181731.3.5035_42.peg, A13G_RS03640